# Cardiolipin Biosynthesis CL(a-13:0/i-15:0/18:0/i-22:0) (PW406459)

Organism: Homo sapiens
Category: Metabolic

## Reactions among these elements
1. Dihydroxyacetone phosphate + NADH => Glycerol 3-phosphate + NAD; catalyst: Glycerol-3-phosphate dehydrogenase [NAD(+)], cytoplasmic (GPD1)
2. Anteisotridecanoyl-CoA + Glycerol 3-phosphate => Coenzyme A + LysoPA(a-13:0/0:0); catalyst: Glycerol-3-phosphate acyltransferase (GPAM)
3. LysoPA(a-13:0/0:0) + Isopentadecanoyl-CoA => PA(a-13:0/i-15:0) + Coenzyme A; catalyst: 1-Acyl-sn-glycerol-3-phosphate acyltransferase epsilon (AGPAT5)
4. Cytidine triphosphate + PA(a-13:0/i-15:0) => Pyrophosphate + CDP-DG(a-13:0/i-15:0); catalyst: Phosphatidate cytidylyltransferase 2 (CDS2)
5. CDP-DG(a-13:0/i-15:0) + Glycerol 3-phosphate => PGP(a-13:0/i-15:0) + Cytidine monophosphate; catalyst: CDP-diacylglycerol--glycerol-3-phosphate 3-phosphatidyltransferase, mitochondrial (PGS1)

## Proteins
Glycerol-3-phosphate dehydrogenase [NAD(+)], cytoplasmic (GPD1, P21695); 1-Acyl-sn-glycerol-3-phosphate acyltransferase epsilon (AGPAT5, Q9NUQ2); Phosphatidate cytidylyltransferase 2 (CDS2, O95674); CDP-diacylglycerol--glycerol-3-phosphate 3-phosphatidyltransferase, mitochondrial (PGS1, Q32NB8); Phosphatidylglycerophosphatase and protein-tyrosine phosphatase 1 (PTPMT1, Q8WUK0); Cardiolipin synthase (CRLS1, Q9UJA2); Glycerol-3-phosphate acyltransferase

## Genes in the diagram
GPAM

## Metabolites
Anteisotridecanoyl-CoA; CDP-DG(a-13:0/i-15:0); Coenzyme A; Cytidine monophosphate; Cytidine triphosphate; Dihydroxyacetone phosphate; Glycerol 3-phosphate; Hydrogen Ion; Isopentadecanoyl-CoA; LysoPA(a-13:0/0:0); NAD; NADH; PA(a-13:0/i-15:0); PG(16:0/16:0); PGP(a-13:0/i-15:0); Phosphate; Pyrophosphate; Water

## Summary
Cardiolipin (CL) is an important component of the inner mitochondrial membrane where it constitutes about 20% of the total lipid composition. It is essential for the optimal function of numerous enzymes that are involved in mitochondrial energy metabolism (Wikipedia). Cardiolipin biosynthesis occurs mainly in the mitochondria, but there also exists an alternative synthesis route for CDP-diacylglycerol that takes place in the endoplasmic reticulum. This second route may supplement this pathway. All membrane-localized enzymes are coloured dark green in the image. First, dihydroxyacetone phosphate (or glycerone phosphate) from glycolysis is used by the cytosolic enzyme glycerol-3-phosphate dehydrogenase [NAD(+)] to synthesize sn-glycerol 3-phosphate. Second, the mitochondrial outer membrane enzyme glycerol-3-phosphate acyltransferase esterifies an acyl-group to the sn-1 position of sn-glycerol 3-phosphate to form 1-acyl-sn-glycerol 3-phosphate (lysophosphatidic acid or LPA). Third, the enzyme 1-acyl-sn-glycerol-3-phosphate acyltransferase converts LPA into phosphatidic acid (PA or 1,2-diacyl-sn-glycerol 3-phosphate) by esterifying an acyl-group to the sn-2 position of the glycerol backbone. PA is then transferred to the inner mitochondrial membrane to continue cardiolipin synthesis. Fourth, magnesium-dependent phosphatidate cytidylyltransferase catalyzes the conversion of PA into CDP-diacylglycerol. Fifth, CDP-diacylglycerol--glycerol-3-phosphate 3-phosphatidyltransferase synthesizes phosphatidylglycerophosphate (PGP). Sixth, phosphatidylglycerophosphatase and protein-tyrosine phosphatase dephosphorylates PGP to form phosphatidylglycerol (PG). Last, cardiolipin synthase catalyzes the synthesis of cardiolipin by transferring a phosphatidyl group from a second CDP-diacylglycerol to PG. It requires a divalent metal cation cofactor.

## References
PMID 16678169, PMID 21173190, PMID 22409430, PMID 16460752